pyruvate fermentation to (S)-acetoin in an organism or community that the file does not name
Subsystem of UTI89 (PaulineGHG/aucomana), a genome-scale metabolic model of an organism or community that the file does not name. It holds 3 reactions and 7 genes.

1. acetolactate synthase
   H+ + 2 pyruvate => (S)-2-acetolactate + CO2  (cytosol)
   Genes: (UTI89_C4227) or (UTI89_C4226) or (UTI89_C0085) or (UTI89_C4325) or (UTI89_C0086) or (UTI89_C4324)

2. RXN-6081
   an oxidized unknown electron carrier + H+ + (S)-2-acetolactate => diacetyl + CO2 + a reduced unknown two electron carrier  (cytosol)

3. oxidoreductase UcpA
   diacetyl + NADH + H+ => (S)-acetoin + NAD+  (cytosol)
   Genes: UTI89_C2759

Genes: UTI89_C4227, UTI89_C4226, UTI89_C0085, UTI89_C4325, UTI89_C0086, UTI89_C4324, UTI89_C2759